# Biotin metabolism - Anaeromyxobacter dehalogenans 2CP-C
KEGG pathway ade00780
Organism: Anaeromyxobacter dehalogenans 2CP-C (Prokaryotes > Bacteria > Myxococcota > Anaeromyxobacter)
Genes are placed on KEGG's reference pathway by orthology. The organism may not use every step.
Class: Metabolism > Metabolism of cofactors and vitamins

Biotin biosynthesis, pimeloyl-ACP/CoA => biotin (module M00123, complete in this genome)
(1) Pimeloyl-[acyl-carrier protein] => 8-Amino-7-oxononanoate. Pimeloyl-[acyl-carrier protein] + L-Alanine <=> 8-Amino-7-oxononanoate + Acyl-carrier protein + CO2 (R10124, EC 2.3.1.47). Catalysed by 8-amino-7-oxononanoate synthase: Adeh_3452.
(2) New starting compound: Pimeloyl-CoA => 8-Amino-7-oxononanoate. Pimeloyl-CoA + L-Alanine <=> 8-Amino-7-oxononanoate + CoA + CO2 (R03210, EC 2.3.1.47). Catalysed by 8-amino-7-oxononanoate synthase: Adeh_3452.
(3) 8-Amino-7-oxononanoate => 7,8-Diaminononanoate. S-Adenosyl-L-methionine + 8-Amino-7-oxononanoate <=> S-Adenosyl-4-methylthio-2-oxobutanoate + 7,8-Diaminononanoate (R03231, EC 2.6.1.62). Catalysed by adenosylmethionine---8-amino-7-oxononanoate aminotransferase: Adeh_0069.
(4) 7,8-Diaminononanoate => Dethiobiotin. ATP + 7,8-Diaminononanoate + CO2 <=> ADP + Orthophosphate + Dethiobiotin (R03182, EC 6.3.3.3). Catalysed by dethiobiotin synthetase: Adeh_0070.
(5) Dethiobiotin => Biotin. Dethiobiotin + Sulfur donor + 2 S-Adenosyl-L-methionine + 2 e- + 2 H+ <=> Biotin + 2 L-Methionine + 2 5'-Deoxyadenosine (R01078, EC 2.8.1.6). Catalysed by biotin synthase: Adeh_3453.

Pimeloyl-ACP biosynthesis, BioC-BioH pathway, malonyl-ACP => pimeloyl-ACP (module M00572, partly present)
(1) Malonyl-[acyl-carrier protein] => Malonyl-[acp] methyl ester. S-Adenosyl-L-methionine + Malonyl-[acyl-carrier protein] <=> S-Adenosyl-L-homocysteine + Malonyl-[acp] methyl ester (R09543, EC 2.1.1.197). Catalysed by malonyl-CoA O-methyltransferase: Adeh_3733.
(2) Malonyl-[acp] methyl ester => 3-Ketoglutaryl-[acp] methyl ester. Malonyl-[acp] methyl ester + Malonyl-[acyl-carrier protein] <=> 3-Ketoglutaryl-[acp] methyl ester + CO2 + Acyl-carrier protein (R10115, EC 2.3.1.179). Catalysed by 3-oxoacyl-[acyl-carrier-protein] synthase II: Adeh_2746.
(3) 3-Ketoglutaryl-[acp] methyl ester => 3-Hydroxyglutaryl-[acp] methyl ester. 3-Ketoglutaryl-[acp] methyl ester + NADPH + H+ <=> 3-Hydroxyglutaryl-[acp] methyl ester + NADP+ (R10116, EC 1.1.1.100). Catalysed by 3-oxoacyl-[acyl-carrier protein] reductase: Adeh_1217, Adeh_1964, Adeh_2748, Adeh_3141, Adeh_3160.
(4) 3-Hydroxyglutaryl-[acp] methyl ester => Enoylglutaryl-[acp] methyl ester. 3-Hydroxyglutaryl-[acp] methyl ester <=> Enoylglutaryl-[acp] methyl ester + H2O (R10117, EC 4.2.1.59). Catalysed by 3-hydroxyacyl-[acyl-carrier-protein] dehydratase: Adeh_1084.
(5) Enoylglutaryl-[acp] methyl ester => Glutaryl-[acp] methyl ester. Enoylglutaryl-[acp] methyl ester + NADPH + H+ <=> Glutaryl-[acp] methyl ester + NADP+ (R10118, EC 1.3.1.10). Catalysed by enoyl-[acyl-carrier protein] reductase I: Adeh_3480.
(6) Glutaryl-[acp] methyl ester => 3-Ketopimeloyl-[acp] methyl ester. Glutaryl-[acp] methyl ester + Malonyl-[acyl-carrier protein] <=> 3-Ketopimeloyl-[acp] methyl ester + CO2 + Acyl-carrier protein (R10119, EC 2.3.1.179). Catalysed by 3-oxoacyl-[acyl-carrier-protein] synthase II: Adeh_2746.
(7) 3-Ketopimeloyl-[acp] methyl ester => 3-Hydroxypimeloyl-[acp] methyl ester. 3-Ketopimeloyl-[acp] methyl ester + NADPH + H+ <=> 3-Hydroxypimeloyl-[acp] methyl ester + NADP+ (R10120, EC 1.1.1.100). Catalysed by 3-oxoacyl-[acyl-carrier protein] reductase: Adeh_1217, Adeh_1964, Adeh_2748, Adeh_3141, Adeh_3160.
(8) 3-Hydroxypimeloyl-[acp] methyl ester => Enoylpimeloyl-[acp] methyl ester. 3-Hydroxypimeloyl-[acp] methyl ester <=> Enoylpimeloyl-[acp] methyl ester + H2O (R10121, EC 4.2.1.59). Catalysed by 3-hydroxyacyl-[acyl-carrier-protein] dehydratase: Adeh_1084.
(9) Enoylpimeloyl-[acp] methyl ester => Pimeloyl-[acyl-carrier protein] methyl ester. Enoylpimeloyl-[acp] methyl ester + NADPH + H+ <=> Pimeloyl-[acyl-carrier protein] methyl ester + NADP+ (R10122, EC 1.3.1.10). Catalysed by enoyl-[acyl-carrier protein] reductase I: Adeh_3480.
(10) Pimeloyl-[acyl-carrier protein] methyl ester => Pimeloyl-[acyl-carrier protein]. Reaction R09725. No gene is listed for this step.

Further reactions
* 8-Amino-7-(carboxyamino)nonanoate => Dethiobiotin. 8-Amino-7-(carboxyamino)nonanoate + ATP <=> Dethiobiotin + ADP + Orthophosphate (R12934, EC 6.3.3.3). Catalysed by dethiobiotin synthetase: Adeh_0070.
* Biotin => Biotinyl-5'-AMP. ATP + Biotin <=> Diphosphate + Biotinyl-5'-AMP (R01074, EC 6.3.4.15). Catalysed by BirA family transcriptional regulator, biotin operon repressor / biotin---[acetyl-CoA-carboxylase] ligase: Adeh_2388.
* Biotinyl-5'-AMP => Holo-[carboxylase]. Biotinyl-5'-AMP + Apo-[carboxylase] <=> AMP + Holo-[carboxylase] (R05145, EC 6.3.4.15). Catalysed by BirA family transcriptional regulator, biotin operon repressor / biotin---[acetyl-CoA-carboxylase] ligase: Adeh_2388.

Modules complete in this genome
* Biotin biosynthesis, pimeloyl-ACP/CoA => biotin (M00123)
